AGORA2 Escherichia coli MP020940 1: Glyoxylate and dicarboxylate metabolism
Organism: Escherichia coli MP020940 1
20 reactions and 41 genes.

1. 2-Hydroxy-3-oxoadipate glyoxylate-lyase (carboxylating)
   2-Hydroxy-3-oxoadipate + CO2 <=> 2-Oxoglutarate + glyoxylate + H+  (cytosol)
   Genes: ECMP0209401_RS13930

2. glyoxalate carboligase, EC 4.1.1.47
   2 glyoxylate + H+ => 2-Hydroxy-3-oxopropanoate + CO2  (cytosol)
   Genes: WP_001096878.1 or ECMP0209401_RS03510

3. hydroxypyruvate isomerase, EC 5.3.1.22
   3-hydroxypyruvate <=> 2-Hydroxy-3-oxopropanoate  (cytosol)
   Genes: ECMP0209401_RS16370 or WP_000943556.1 or ECMP0209401_RS03515

4. tartronate semialdehyde reductase irreversible
   2-Hydroxy-3-oxopropanoate + H+ + NADH => D-glycerate + NAD+  (cytosol)
   Genes: (WP_000765839.1 or ECMP0209401_RS03520 or WP_001303675.1 or ECMP0209401_RS19150) or (WP_001303675.1 or ECMP0209401_RS19150 or WP_000765839.1 or ECMP0209401_RS03520)

5. Glycerate Kinase, EC 2.7.1.165, 2.7.1.31
   ATP + D-glycerate => D-Glycerate 2-phosphate + ADP + H+  (cytosol)
   Genes: WP_000789751.1 or ECMP0209401_RS14630 or ECMP0209401_RS10540

6. tartronate semialdehyde reductase, NADP, EC 1.1.1.60
   2-Hydroxy-3-oxopropanoate + H+ + NADPH <=> D-glycerate + NADP+  (cytosol)
   Genes: (ECMP0209401_RS19150 or WP_001303675.1 or WP_000765839.1 or ECMP0209401_RS03520) or (WP_000765839.1 or ECMP0209401_RS03520 or WP_001303675.1 or ECMP0209401_RS19150)

7. Glyoxylate Oxidase
   glyoxylate + H2O + NAD+ => 2 H+ + NADH + oxalate(2-)  (cytosol)
   Genes: WP_000183978.1 or WP_000153502.1 or WP_000115948.1 or WP_001075690.1

8. Glyoxylate synthase, reversible, EC 2.3.3.9
   CoA + H+ + L-malate <=> Acetyl-CoA + glyoxylate + H2O  (cytosol)
   Genes: 1116140.3.3641_45.peg or 1116140.3.4694_44.peg

9. Formate Dehydrogenase, EC 1.2.1.2
   Formate + NAD+ => CO2 + NADH  (cytosol)
   Genes: ECMP0209401_RS09635 or (ECMP0209401_RS09620 or ECMP0209401_RS09625) or ECMP0209401_RS09630 or ECMP0209401_RS09765 or (ECMP0209401_RS23095 or ECMP0209401_RS23090) or ECMP0209401_RS23080 or ECMP0209401_RS23085 or ECMP0209401_RS23100

10. Glycolaldehyde dehydrogenase, EC 1.2.1.21
   glycolaldehyde + H2O + NAD+ <=> glycolate + 2 H+ + NADH  (cytosol)
   Genes: ECMP0209401_RS09300

11. Glycolate oxidase, EC 1.1.3.15
   glycolate + O2 => glyoxylate + Hydrogen peroxide  (cytosol)
   Genes: WP_000026117.1 or (ECMP0209401_RS18385 and unknown gene)

12. Glycolate oxidase, EC 1.1.3.15
   glycolate + Ubiquinone-8 => glyoxylate + Ubiquinol-8  (cytosol)
   Genes: ECMP0209401_RS18380 and ECMP0209401_RS18375 and ECMP0209401_RS18385

13. Glycolate oxidase, EC 1.1.3.15
   glycolate + Menaquinone 8 => glyoxylate + Menaquinol 8  (cytosol)
   Genes: ECMP0209401_RS18380 and ECMP0209401_RS18375 and ECMP0209401_RS18385

14. Glycolate oxidase, EC 1.1.3.15
   2-Demethylmenaquinone 8 + glycolate => 2-Demethylmenaquinol 8 + glyoxylate  (cytosol)
   Genes: ECMP0209401_RS18375 and ECMP0209401_RS18385 and ECMP0209401_RS18380

15. lacaldehyde reductase (S-propane-1,2-diol forming), EC 1.1.1.77
   H+ + (S)-lactaldehyde + NADH <=> (S)-propane-1,2-diol + NAD+  (cytosol)
   Genes: (WP_000013588.1 or ECMP0209401_RS17220) or (ECMP0209401_RS17220 or WP_000013588.1)

16. Phosphoglycolate Phosphatase, EC 3.1.3.18
   2-phosphonatoglycolate(3-) + H2O => glycolate + phosphate  (cytosol)
   Genes: WP_001031732.1 or ECMP0209401_RS20340

17. (R,R)-tartrate carboxy-lyase (D-glycerate-forming), irreversible
   H+ + L-tartrate => CO2 + D-glycerate  (cytosol)
   Genes: ECMP0209401_RS11415 and ECMP0209401_RS11415

18. L(+)-tartrate dehydratase, EC 4.2.1.32
   L-tartrate => H2O + Oxaloacetate  (cytosol)
   Genes: ECMP0209401_RS18830 or ECMP0209401_RS18825

19. tartrate dehydrogenase, EC 1.1.1.93
   NAD+ + L-tartrate <=> H+ + NADH + Oxaloglycolate  (cytosol)
   Genes: (ECMP0209401_RS11415 and ECMP0209401_RS11415) or ECMP0209401_RS11415

20. meso-Tartaric acid:NAD+ oxidoreductase, EC 1.1.1.93
   NAD+ + meso-Tartrate <=> H+ + NADH + Oxaloglycolate  (cytosol)
   Genes: (ECMP0209401_RS11415 and ECMP0209401_RS11415) or ECMP0209401_RS11415